E. coli iJR904 (bioasp/meneco-pp): genome-scale metabolic model of an organism or community that the file does not name
File 2135.sbml in the GitHub repository bioasp/meneco-pp.

The model has 2052 reactions, 2129 metabolites and 0 genes. Metabolites by compartment: cytosol 1039, periplasm 442, extraorganism 324, boundary 324.
The model file names no subsystems; reactions are grouped by the subsystem or pathway that their identifiers have in BiGG, VMH, KEGG or MetaCyc, so a group may be only a fragment of its pathway.

Subsystems (reactions, genes):
- Transport, Inner Membrane: 247, 0
- Transport, Outer Membrane Porin: 213, 0
- Glycerophospholipid metabolism: 190, 0
- Cofactor and Prosthetic Group Biosynthesis: 182, 0
- Alternate Carbon Metabolism: 155, 0
- Exchange and demand reactions: 142, 0
- Exchange/demand reaction: 124, 0
- Nucleotide Salvage Pathway: 115, 0
- Cell Envelope Biosynthesis: 100, 0
- Inorganic Ion Transport and Metabolism: 88, 0
- Lipopolysaccharide Biosynthesis / Recycling: 60, 0
- Oxidative Phosphorylation: 42, 0
- Transport, Outer Membrane: 34, 0
- Membrane Lipid Metabolism: 33, 0
- Murein Recycling: 30, 0
- Arginine and proline metabolism: 26, 0
- Purine and Pyrimidine Biosynthesis: 23, 0
- Tyrosine, Tryptophan, and Phenylalanine Metabolism: 20, 0
- Glycolysis / Gluconeogenesis: 19, 0
- tRNA charging: 17, 0
- Threonine and Lysine Metabolism: 14, 0
- Valine, leucine, and isoleucine metabolism: 13, 0
- Murein Biosynthesis: 13, 0
- Glycine and Serine Metabolism: 12, 0
- Citric Acid Cycle: 11, 0
- Methionine Metabolism: 11, 0
- Nitrogen metabolism: 10, 0
- Cysteine Metabolism: 10, 0
- Histidine metabolism: 9, 0
- Methylglyoxal Metabolism: 8, 0
- Pyruvate metabolism: 8, 0
- Alanine and Aspartate Metabolism: 8, 0
- Pentose phosphate pathway: 8, 0
- Transport, periplasmatic: 7, 0
- Folate Metabolism: 7, 0
- Transport: 6, 0
- Reactions with no subsystem: 5, 0
- Glutamate metabolism: 5, 0
- Anaplerotic Reactions: 5, 0
- Glyoxylate Metabolism: 3, 0
- Alternate Carbon: 2, 0
- Biomass and maintenance functions: 2, 0
- Glycine, serine, alanine, and threonine metabolism: 2, 0
- Benzoate degradation: 1, 0
- Glycine, serine and threonine metabolism: 1, 0
- Alternate Carbon and Nitrogen source, Amines and Polyamines Metabolism: 1, 0
- Other Amino Acid Metabolism: 1, 0
- Sulfite metabolism: 1, 0
- Glutathione metabolism: 1, 0
- Butanoate metabolism: 1, 0
- Ubiquinone and other terpenoid-quinone biosynthesis: 1, 0
- Respiration: 1, 0
- Selenoamino acid metabolism: 1, 0
- ROS Detoxification: 1, 0
- Sulfur metabolism: 1, 0
- Cofactor and Prosthetic Group Metabolism: 1, 0